# Metabolic pathways - Kinneretia aquatilis (part 4 of 8)
KEGG pathway paqa01100
Organism: Kinneretia aquatilis (Prokaryotes > Bacteria > Betaproteobacteria > Roseateles)
Derived from the reference map by orthology, which does not show that the pathway is active here.

## Pentose phosphate pathway (Pentose phosphate cycle) (module M00004, partly present)
Step 10: alpha-D-Glucose 6-phosphate <=> beta-D-Glucose 6-phosphate (R02739, EC 5.1.3.15, 5.3.1.9). Catalysed by glucose-6-phosphate 1-epimerase: K9V56_003085; glucose-6-phosphate isomerase: pgi.

## Valine/isoleucine biosynthesis, pyruvate => valine / 2-oxobutanoate => isoleucine (module M00019, partly present)
Step 1: Pyruvate <=> (S)-2-Acetolactate. (S)-2-Acetolactate + CO2 <=> 2 Pyruvate (R00226, EC 2.2.1.6). Catalysed by acetolactate synthase I/II/III large subunit: K9V56_007385, ilvB (K9V56_009675), K9V56_014715; acetolactate synthase I/III small subunit: ilvN (K9V56_007390).
Step 2: (S)-2-Acetolactate <=> 3-Hydroxy-3-methyl-2-oxobutanoic acid (R05071, EC 1.1.1.86). Catalysed by ketol-acid reductoisomerase: ilvC (K9V56_007395).
Step 3: 3-Hydroxy-3-methyl-2-oxobutanoic acid => (R)-2,3-Dihydroxy-3-methylbutanoate. (R)-2,3-Dihydroxy-3-methylbutanoate + NADP+ <=> 3-Hydroxy-3-methyl-2-oxobutanoic acid + NADPH + H+ (R04440, EC 1.1.1.86). Catalysed by ketol-acid reductoisomerase: ilvC.
Alternative to steps 2-3: (S)-2-Acetolactate => (R)-2,3-Dihydroxy-3-methylbutanoate. (R)-2,3-Dihydroxy-3-methylbutanoate + NADP+ <=> (S)-2-Acetolactate + NADPH + H+ (R04439, EC 1.1.1.86). Catalysed by ketol-acid reductoisomerase: ilvC.
Step 4: (R)-2,3-Dihydroxy-3-methylbutanoate <=> 3-Methyl-2-oxobutanoic acid. (R)-2,3-Dihydroxy-3-methylbutanoate <=> 3-Methyl-2-oxobutanoic acid + H2O (R04441, EC 4.2.1.9). Catalysed by dihydroxy-acid dehydratase: ilvD (K9V56_009450).
Step 5: 3-Methyl-2-oxobutanoic acid <=> L-Valine. Reaction R01214. No gene is listed for this step.
Step 6: New starting compound: 2-Oxobutanoate <=> (S)-2-Aceto-2-hydroxybutanoate. Pyruvate + 2-Oxobutanoate <=> (S)-2-Aceto-2-hydroxybutanoate + CO2 (R08648, EC 2.2.1.6). Catalysed by acetolactate synthase I/II/III large subunit: K9V56_007385, ilvB, K9V56_014715; acetolactate synthase I/III small subunit: ilvN.
Step 7: (S)-2-Aceto-2-hydroxybutanoate <=> (R)-3-Hydroxy-3-methyl-2-oxopentanoate (R05069, EC 1.1.1.86). Catalysed by ketol-acid reductoisomerase: ilvC.
Step 8: (R)-3-Hydroxy-3-methyl-2-oxopentanoate => (R)-2,3-Dihydroxy-3-methylpentanoate. (R)-2,3-Dihydroxy-3-methylpentanoate + NADP+ <=> (R)-3-Hydroxy-3-methyl-2-oxopentanoate + NADPH + H+ (R05068, EC 1.1.1.86). Catalysed by ketol-acid reductoisomerase: ilvC.
Step 9: (R)-2,3-Dihydroxy-3-methylpentanoate <=> (S)-3-Methyl-2-oxopentanoic acid. (R)-2,3-Dihydroxy-3-methylpentanoate <=> (S)-3-Methyl-2-oxopentanoic acid + H2O (R05070, EC 4.2.1.9). Catalysed by dihydroxy-acid dehydratase: ilvD.
Step 10: (S)-3-Methyl-2-oxopentanoic acid <=> L-Isoleucine. Reaction R02199. No gene is listed for this step.

## KDO2-lipid A biosynthesis, Raetz pathway, LpxL-LpxM type (module M00060, partly present)
Step 1: UDP-N-acetyl-alpha-D-glucosamine <=> UDP-3-O-(3-hydroxytetradecanoyl)-N-acetylglucosamine. (3R)-3-Hydroxytetradecanoyl-[acyl-carrier protein] + UDP-N-acetyl-alpha-D-glucosamine <=> Acyl-carrier protein + UDP-3-O-(3-hydroxytetradecanoyl)-N-acetylglucosamine (R04567, EC 2.3.1.129). Catalysed by UDP-N-acetylglucosamine acyltransferase: lpxA (K9V56_015425).
Step 2: UDP-3-O-(3-hydroxytetradecanoyl)-N-acetylglucosamine <=> UDP-3-O-(3-hydroxytetradecanoyl)-D-glucosamine. UDP-3-O-(3-hydroxytetradecanoyl)-N-acetylglucosamine + H2O <=> UDP-3-O-(3-hydroxytetradecanoyl)-D-glucosamine + Acetate (R04587, EC 3.5.1.108). Catalysed by UDP-3-O-[3-hydroxymyristoyl] N-acetylglucosamine deacetylase: lpxC (K9V56_005550).
Step 3: UDP-3-O-(3-hydroxytetradecanoyl)-D-glucosamine <=> UDP-2,3-bis(3-hydroxytetradecanoyl)glucosamine. UDP-3-O-(3-hydroxytetradecanoyl)-D-glucosamine + (3R)-3-Hydroxytetradecanoyl-[acyl-carrier protein] <=> UDP-2,3-bis(3-hydroxytetradecanoyl)glucosamine + Acyl-carrier protein (R04550, EC 2.3.1.191). Catalysed by UDP-3-O-[3-hydroxymyristoyl] glucosamine N-acyltransferase: lpxD (K9V56_015435).
Step 4: UDP-2,3-bis(3-hydroxytetradecanoyl)glucosamine <=> Lipid X. UDP-2,3-bis(3-hydroxytetradecanoyl)glucosamine + H2O <=> UMP + Lipid X (R04549, EC 3.6.1.54). Catalysed by UDP-2,3-diacylglucosamine hydrolase: K9V56_014320.
Step 5: UDP-2,3-bis(3-hydroxytetradecanoyl)glucosamine + Lipid X <=> Lipid A disaccharide. UDP-2,3-bis(3-hydroxytetradecanoyl)glucosamine + Lipid X <=> UDP + Lipid A disaccharide (R04606, EC 2.4.1.182). Catalysed by lipid-A-disaccharide synthase: lpxB (K9V56_015420).
Step 6: Lipid A disaccharide <=> 2,3,2'3'-Tetrakis(3-hydroxytetradecanoyl)-D-glucosaminyl-1,6-beta-D-glucosamine 1,4'-bisphosphate. ATP + Lipid A disaccharide <=> ADP + 2,3,2'3'-Tetrakis(3-hydroxytetradecanoyl)-D-glucosaminyl-1,6-beta-D-glucosamine 1,4'-bisphosphate (R04657, EC 2.7.1.130). Catalysed by tetraacyldisaccharide 4'-kinase: lpxK (K9V56_014435).
Step 7: 2,3,2'3'-Tetrakis(3-hydroxytetradecanoyl)-D-glucosaminyl-1,6-beta-D-glucosamine 1,4'-bisphosphate <=> 3-Deoxy-D-manno-octulosonyl-lipid IV(A). 2,3,2'3'-Tetrakis(3-hydroxytetradecanoyl)-D-glucosaminyl-1,6-beta-D-glucosamine 1,4'-bisphosphate + CMP-3-deoxy-D-manno-octulosonate <=> 3-Deoxy-D-manno-octulosonyl-lipid IV(A) + CMP (R04658, EC 2.4.99.12). Catalysed by 3-deoxy-D-manno-octulosonic-acid transferase: K9V56_010900.
Step 8: 3-Deoxy-D-manno-octulosonyl-lipid IV(A) <=> KDO2-lipid IVA. 3-Deoxy-D-manno-octulosonyl-lipid IV(A) + CMP-3-deoxy-D-manno-octulosonate <=> KDO2-lipid IVA + CMP (R05074, EC 2.4.99.13). Catalysed by 3-deoxy-D-manno-octulosonic-acid transferase: K9V56_010900.
Step 9: KDO2-lipid IVA <=> Lauroyl-KDO2-lipid IV(A). Dodecanoyl-[acyl-carrier protein] + KDO2-lipid IVA <=> Lauroyl-KDO2-lipid IV(A) + Acyl-carrier protein (R05146, EC 2.3.1.241). Catalysed by Kdo2-lipid IVA lauroyltransferase/acyltransferase: K9V56_020165, K9V56_020170.
Step 10: Lauroyl-KDO2-lipid IV(A) <=> KDO2-lipid A. Reaction R05075. No gene is listed for this step.

## Reductive citrate cycle (Arnon-Buchanan cycle) (module M00173, partly present)
Step 1: Acetyl-CoA <=> Pyruvate. Reaction R01196 or R10866. No gene is listed for this step.
Step 2: Pyruvate <=> Phosphoenolpyruvate. ATP + Pyruvate + H2O <=> AMP + Phosphoenolpyruvate + Orthophosphate (R00199, EC 2.7.9.2). Catalysed by pyruvate, water dikinase: ppsA (K9V56_015400).
Step 3: Phosphoenolpyruvate <=> Oxaloacetate. Orthophosphate + Oxaloacetate <=> H2O + Phosphoenolpyruvate + CO2 (R00345, EC 4.1.1.31). Catalysed by phosphoenolpyruvate carboxylase: ppc (K9V56_008870).
Step 4: Oxaloacetate <=> (S)-Malate. Reaction R00342 (K9V56_010365), as in step 10 of module M00009.
Step 5: (S)-Malate <=> Fumarate. Reaction R01082 (K9V56_013170, fumC), as in step 9 of module M00009.
Step 6: Fumarate <=> Succinate. Reaction R02164 (sdhA, K9V56_010390, sdhC, sdhD), as in step 8 of module M00009.
Step 7: Succinate <=> Succinyl-CoA. Reaction R00405 (sucD, sucC), as in step 7 of module M00009.
Step 8: Succinyl-CoA <=> 2-Oxoglutarate. Reaction R01197. No gene is listed for this step.
Step 9: 2-Oxoglutarate <=> Isocitrate. Reaction R00267 (icd, K9V56_014350), as in step 3 of module M00009.
Step 10: Isocitrate <=> cis-Aconitate. Reaction R01900 (acnB, acnA), as in step 2 of module M00009.
Step 11: cis-Aconitate <=> Citrate. Reaction R01325 (acnB, acnA), as in step 2 of module M00009.
Step 12: Citrate <=> (3S)-Citryl-CoA. Reaction R01322. No gene is listed for this step.
Step 13: (3S)-Citryl-CoA <=> Oxaloacetate + Acetyl-CoA. Reaction R00354. No gene is listed for this step.

## Pimeloyl-ACP biosynthesis, BioC-BioH pathway, malonyl-ACP => pimeloyl-ACP (module M00572, partly present)
Step 1: Malonyl-[acyl-carrier protein] <=> Malonyl-[acp] methyl ester. S-Adenosyl-L-methionine + Malonyl-[acyl-carrier protein] <=> S-Adenosyl-L-homocysteine + Malonyl-[acp] methyl ester (R09543, EC 2.1.1.197). Catalysed by malonyl-CoA O-methyltransferase: K9V56_017010.
Step 2: Malonyl-[acp] methyl ester <=> 3-Ketoglutaryl-[acp] methyl ester. Malonyl-[acp] methyl ester + Malonyl-[acyl-carrier protein] <=> 3-Ketoglutaryl-[acp] methyl ester + CO2 + Acyl-carrier protein (R10115, EC 2.3.1.179). Catalysed by 3-oxoacyl-[acyl-carrier-protein] synthase II: fabF.
Step 3: 3-Ketoglutaryl-[acp] methyl ester <=> 3-Hydroxyglutaryl-[acp] methyl ester. 3-Ketoglutaryl-[acp] methyl ester + NADPH + H+ <=> 3-Hydroxyglutaryl-[acp] methyl ester + NADP+ (R10116, EC 1.1.1.100). Catalysed by 3-oxoacyl-[acyl-carrier protein] reductase: K9V56_010645, K9V56_013775, fabG.
Step 4: 3-Hydroxyglutaryl-[acp] methyl ester <=> Enoylglutaryl-[acp] methyl ester. 3-Hydroxyglutaryl-[acp] methyl ester <=> Enoylglutaryl-[acp] methyl ester + H2O (R10117, EC 4.2.1.59). Catalysed by 3-hydroxyacyl-[acyl-carrier-protein] dehydratase: fabZ.
Step 5: Enoylglutaryl-[acp] methyl ester <=> Glutaryl-[acp] methyl ester. Enoylglutaryl-[acp] methyl ester + NADPH + H+ <=> Glutaryl-[acp] methyl ester + NADP+ (R10118, EC 1.3.1.10). Catalysed by enoyl-[acyl-carrier protein] reductase I: fabI.
Step 6: Glutaryl-[acp] methyl ester <=> 3-Ketopimeloyl-[acp] methyl ester. Glutaryl-[acp] methyl ester + Malonyl-[acyl-carrier protein] <=> 3-Ketopimeloyl-[acp] methyl ester + CO2 + Acyl-carrier protein (R10119, EC 2.3.1.179). Catalysed by 3-oxoacyl-[acyl-carrier-protein] synthase II: fabF.
Step 7: 3-Ketopimeloyl-[acp] methyl ester <=> 3-Hydroxypimeloyl-[acp] methyl ester. 3-Ketopimeloyl-[acp] methyl ester + NADPH + H+ <=> 3-Hydroxypimeloyl-[acp] methyl ester + NADP+ (R10120, EC 1.1.1.100). Catalysed by 3-oxoacyl-[acyl-carrier protein] reductase: K9V56_010645, K9V56_013775, fabG.
Step 8: 3-Hydroxypimeloyl-[acp] methyl ester <=> Enoylpimeloyl-[acp] methyl ester. 3-Hydroxypimeloyl-[acp] methyl ester <=> Enoylpimeloyl-[acp] methyl ester + H2O (R10121, EC 4.2.1.59). Catalysed by 3-hydroxyacyl-[acyl-carrier-protein] dehydratase: fabZ.
Step 9: Enoylpimeloyl-[acp] methyl ester <=> Pimeloyl-[acyl-carrier protein] methyl ester. Enoylpimeloyl-[acp] methyl ester + NADPH + H+ <=> Pimeloyl-[acyl-carrier protein] methyl ester + NADP+ (R10122, EC 1.3.1.10). Catalysed by enoyl-[acyl-carrier protein] reductase I: fabI.
Step 10: Pimeloyl-[acyl-carrier protein] methyl ester <=> Pimeloyl-[acyl-carrier protein]. Reaction R09725. No gene is listed for this step.

## Phenylacetate degradation, phenylaxetate => acetyl-CoA/succinyl-CoA (module M00878, partly present)
Step 1: Phenylacetic acid <=> Phenylacetyl-CoA. ATP + Phenylacetic acid + CoA <=> AMP + Diphosphate + Phenylacetyl-CoA (R02539, EC 6.2.1.30). Catalysed by phenylacetate-CoA ligase: paaF (K9V56_015170).
Step 2: Phenylacetyl-CoA <=> 2-(1,2-Epoxy-1,2-dihydrophenyl)acetyl-CoA. Phenylacetyl-CoA + Oxygen + NADPH + H+ <=> 2-(1,2-Epoxy-1,2-dihydrophenyl)acetyl-CoA + H2O + NADP+ (R09838, EC 1.14.13.149). Catalysed by ring-1,2-phenylacetyl-CoA epoxidase subunit PaaA: paaA (K9V56_015165); ring-1,2-phenylacetyl-CoA epoxidase subunit PaaB: paaB (K9V56_015160); ring-1,2-phenylacetyl-CoA epoxidase subunit PaaC: paaC (K9V56_015155); ring-1,2-phenylacetyl-CoA epoxidase subunit PaaD: paaJ (K9V56_015150); ring-1,2-phenylacetyl-CoA epoxidase subunit PaaE: paaK (K9V56_015145).
Step 3: 2-(1,2-Epoxy-1,2-dihydrophenyl)acetyl-CoA <=> 2-Oxepin-2(3H)-ylideneacetyl-CoA (R09837, EC 5.3.3.18). Catalysed by 2-(1,2-epoxy-1,2-dihydrophenyl)acetyl-CoA isomerase: K9V56_015180.
Step 4: 2-Oxepin-2(3H)-ylideneacetyl-CoA <=> 3-Oxo-5,6-dehydrosuberyl-CoA semialdehyde. 2-Oxepin-2(3H)-ylideneacetyl-CoA + H2O <=> 3-Oxo-5,6-dehydrosuberyl-CoA semialdehyde (R09836, EC 3.3.2.12). Catalysed by oxepin-CoA hydrolase / 3-oxo-5,6-dehydrosuberyl-CoA semialdehyde dehydrogenase: paaZ (K9V56_015130).
Step 5: 3-Oxo-5,6-dehydrosuberyl-CoA semialdehyde <=> 3-Oxo-5,6-dehydrosuberyl-CoA. 3-Oxo-5,6-dehydrosuberyl-CoA semialdehyde + NADP+ + H2O <=> 3-Oxo-5,6-dehydrosuberyl-CoA + NADPH + H+ (R09820, EC 1.2.1.91). Catalysed by oxepin-CoA hydrolase / 3-oxo-5,6-dehydrosuberyl-CoA semialdehyde dehydrogenase: paaZ.
Step 6: 3-Oxo-5,6-dehydrosuberyl-CoA <=> 5-Carboxy-2-pentenoyl-CoA. 3-Oxo-5,6-dehydrosuberyl-CoA + CoA <=> 5-Carboxy-2-pentenoyl-CoA + Acetyl-CoA (R09839, EC 2.3.1.223). Catalysed by 2-(1,2-epoxy-1,2-dihydrophenyl)acetyl-CoA isomerase: K9V56_015180.
Step 7: 5-Carboxy-2-pentenoyl-CoA <=> (3S)-3-Hydroxyadipyl-CoA. 5-Carboxy-2-pentenoyl-CoA + H2O <=> (3S)-3-Hydroxyadipyl-CoA (R06942, EC 4.2.1.17). Catalysed by enoyl-CoA hydratase: K9V56_016905.
Step 8: (3S)-3-Hydroxyadipyl-CoA <=> 3-Oxoadipyl-CoA. (3S)-3-Hydroxyadipyl-CoA + NAD+ <=> 3-Oxoadipyl-CoA + NADH + H+ (R06941, EC 1.1.1.157). Catalysed by 3-hydroxybutyryl-CoA dehydrogenase: K9V56_020515.
Step 9: 3-Oxoadipyl-CoA <=> Succinyl-CoA. Succinyl-CoA + Acetyl-CoA <=> CoA + 3-Oxoadipyl-CoA (R00829, EC 2.3.1.16). Catalysed by acetyl-CoA acyltransferase: K9V56_006715, K9V56_005345.

## Riboflavin biosynthesis, plants and bacteria, GTP => riboflavin/FMN/FAD (module M00125, partly present)
Step 1: GTP <=> 2,5-Diamino-6-(5-phospho-D-ribosylamino)pyrimidin-4(3H)-one. GTP + 4 H2O <=> Formate + 2,5-Diamino-6-(5-phospho-D-ribosylamino)pyrimidin-4(3H)-one + 2 Orthophosphate (R00425, EC 3.5.4.25). Catalysed by 3,4-dihydroxy 2-butanone 4-phosphate synthase / GTP cyclohydrolase II: ribBA (K9V56_011000).
Step 2: 2,5-Diamino-6-(5-phospho-D-ribosylamino)pyrimidin-4(3H)-one <=> 5-Amino-6-(5'-phosphoribosylamino)uracil. 2,5-Diamino-6-(5-phospho-D-ribosylamino)pyrimidin-4(3H)-one + H2O <=> 5-Amino-6-(5'-phosphoribosylamino)uracil + Ammonia (R03459, EC 3.5.4.26). Catalysed by diaminohydroxyphosphoribosylaminopyrimidine deaminase / 5-amino-6-(5-phosphoribosylamino)uracil reductase: ribD (K9V56_011005).
Step 3: 5-Amino-6-(5'-phosphoribosylamino)uracil <=> 5-Amino-6-(5'-phospho-D-ribitylamino)uracil. 5-Amino-6-(5'-phospho-D-ribitylamino)uracil + NADP+ <=> 5-Amino-6-(5'-phosphoribosylamino)uracil + NADPH + H+ (R03458, EC 1.1.1.193). Catalysed by diaminohydroxyphosphoribosylaminopyrimidine deaminase / 5-amino-6-(5-phosphoribosylamino)uracil reductase: ribD.
Step 4: 5-Amino-6-(5'-phospho-D-ribitylamino)uracil <=> 5-Amino-6-(1-D-ribitylamino)uracil. Reaction R07280. No gene is listed for this step.
Step 5: New starting compound: D-Ribulose 5-phosphate <=> L-3,4-Dihydroxybutan-2-one 4-phosphate. D-Ribulose 5-phosphate <=> L-3,4-Dihydroxybutan-2-one 4-phosphate + Formate (R07281, EC 4.1.99.12). Catalysed by 3,4-dihydroxy 2-butanone 4-phosphate synthase / GTP cyclohydrolase II: ribBA.
Step 6: 5-Amino-6-(1-D-ribitylamino)uracil + L-3,4-Dihydroxybutan-2-one 4-phosphate <=> 6,7-Dimethyl-8-(D-ribityl)lumazine. 5-Amino-6-(1-D-ribitylamino)uracil + L-3,4-Dihydroxybutan-2-one 4-phosphate <=> 6,7-Dimethyl-8-(D-ribityl)lumazine + 2 H2O + Orthophosphate (R04457, EC 2.5.1.78). Catalysed by 6,7-dimethyl-8-ribityllumazine synthase: ribH (K9V56_010995), K9V56_022845.
Step 7: 6,7-Dimethyl-8-(D-ribityl)lumazine <=> Riboflavin. 2 6,7-Dimethyl-8-(D-ribityl)lumazine <=> Riboflavin + 5-Amino-6-(1-D-ribitylamino)uracil (R00066, EC 2.5.1.9). Catalysed by riboflavin synthase: K9V56_009390.
Step 8: Riboflavin <=> FMN. ATP + Riboflavin <=> ADP + FMN (R00549, EC 2.7.1.26). Catalysed by riboflavin kinase / FMN adenylyltransferase: K9V56_013735.
Step 9: FMN <=> FAD. ATP + FMN <=> Diphosphate + FAD (R00161, EC 2.7.7.2). Catalysed by riboflavin kinase / FMN adenylyltransferase: K9V56_013735.

## Leucine degradation, leucine => acetoacetate + acetyl-CoA (module M00036, partly present)
Step 1: L-Leucine <=> 4-Methyl-2-oxopentanoate. Reaction R01090. No gene is listed for this step.
Step 2: 4-Methyl-2-oxopentanoate + Enzyme N6-(lipoyl)lysine => [Dihydrolipoyllysine-residue (2-methylpropanoyl)transferase] S-(3-methylbutanoyl)dihydrolipoyllysine. 4-Methyl-2-oxopentanoate + Thiamin diphosphate <=> 3-Methyl-1-hydroxybutyl-ThPP + CO2 (R07601, EC 1.2.4.4). Catalysed by 2-oxoisovalerate dehydrogenase E1 component subunit alpha: K9V56_009835; 2-oxoisovalerate dehydrogenase E1 component subunit beta: K9V56_009840. Then: 3-Methyl-1-hydroxybutyl-ThPP + Enzyme N6-(lipoyl)lysine <=> [Dihydrolipoyllysine-residue (2-methylpropanoyl)transferase] S-(3-methylbutanoyl)dihydrolipoyllysine + Thiamin diphosphate (R07602, EC 1.2.4.4). Catalysed by 2-oxoisovalerate dehydrogenase E1 component subunit alpha: K9V56_009835; 2-oxoisovalerate dehydrogenase E1 component subunit beta: K9V56_009840.
Step 3: [Dihydrolipoyllysine-residue (2-methylpropanoyl)transferase] S-(3-methylbutanoyl)dihydrolipoyllysine <=> 3-Methylbutanoyl-CoA + Enzyme N6-(dihydrolipoyl)lysine. 3-Methylbutanoyl-CoA + Enzyme N6-(dihydrolipoyl)lysine <=> CoA + [Dihydrolipoyllysine-residue (2-methylpropanoyl)transferase] S-(3-methylbutanoyl)dihydrolipoyllysine (R04097, EC 2.3.1.168). Catalysed by 2-oxoisovalerate dehydrogenase E2 component (dihydrolipoyl transacylase): K9V56_009845.
Step 4: Enzyme N6-(dihydrolipoyl)lysine <=> Enzyme N6-(lipoyl)lysine. Reaction R07618 (lpdA, K9V56_020015), as in step 6 of module M00009.
Step 5: From the product of step 3: 3-Methylbutanoyl-CoA <=> 3-Methylcrotonyl-CoA. 3-Methylbutanoyl-CoA + FAD <=> 3-Methylcrotonyl-CoA + FADH2 (R04095, EC 1.3.8.4, 1.3.8.7). Catalysed by acyl-CoA dehydrogenase: K9V56_003645; isovaleryl-CoA dehydrogenase: K9V56_019545.
Step 6: 3-Methylcrotonyl-CoA <=> 3-Methylglutaconyl-CoA. ATP + 3-Methylcrotonyl-CoA + HCO3- <=> ADP + Orthophosphate + 3-Methylglutaconyl-CoA (R04138, EC 6.4.1.4). Catalysed by 3-methylcrotonyl-CoA carboxylase alpha subunit: K9V56_008430; 3-methylcrotonyl-CoA carboxylase beta subunit: K9V56_008390.
Step 7: 3-Methylglutaconyl-CoA <=> (S)-3-Hydroxy-3-methylglutaryl-CoA. (S)-3-Hydroxy-3-methylglutaryl-CoA <=> 3-Methylglutaconyl-CoA + H2O (R02085, EC 4.2.1.18). Catalysed by methylglutaconyl-CoA hydratase: K9V56_008400, K9V56_020520.
Step 8: (S)-3-Hydroxy-3-methylglutaryl-CoA <=> Acetoacetate. (S)-3-Hydroxy-3-methylglutaryl-CoA <=> Acetyl-CoA + Acetoacetate (R01360, EC 4.1.3.4). Catalysed by hydroxymethylglutaryl-CoA lyase: K9V56_008435.

## Ubiquinone biosynthesis, prokaryotes, chorismate (+ polyprenyl-PP) => ubiquinol (module M00117, partly present)
Step 1: Chorismate <=> 4-Hydroxybenzoate. 4-Hydroxybenzoate + Pyruvate <=> Chorismate (R01302, EC 4.1.3.40). Catalysed by chorismate lyase: K9V56_000610.
Step 2: 4-Hydroxybenzoate + all-trans-Polyprenyl diphosphate <=> 4-Hydroxy-3-polyprenylbenzoate. all-trans-Polyprenyl diphosphate + 4-Hydroxybenzoate <=> 4-Hydroxy-3-polyprenylbenzoate + Diphosphate (R05000, EC 2.5.1.39). Catalysed by 4-hydroxybenzoate polyprenyltransferase: ubiA (K9V56_000650).
Step 3: 4-Hydroxy-3-polyprenylbenzoate <=> 2-Polyprenylphenol. 2-Polyprenylphenol + CO2 <=> 4-Hydroxy-3-polyprenylbenzoate (R04985, EC 4.1.1.98). Catalysed by 4-hydroxy-3-polyprenylbenzoate decarboxylase: K9V56_011060; flavin prenyltransferase: K9V56_017725.
Step 4: 2-Polyprenylphenol <=> 2-Polyprenyl-6-hydroxyphenol. Reaction R08768. No gene is listed for this step.
Step 5: 2-Polyprenyl-6-hydroxyphenol <=> 2-Polyprenyl-6-methoxyphenol. 2-Polyprenyl-6-hydroxyphenol + S-Adenosyl-L-methionine <=> 2-Polyprenyl-6-methoxyphenol + S-Adenosyl-L-homocysteine (R08769, EC 2.1.1.222). Catalysed by 2-polyprenyl-6-hydroxyphenyl methylase / 3-demethylubiquinone-9 3-methyltransferase: ubiG (K9V56_013390).
Step 6: 2-Polyprenyl-6-methoxyphenol <=> 2-Methoxy-6-all-trans-polyprenyl-1,4-benzoquinol. 2-Polyprenyl-6-methoxyphenol + Oxygen <=> 2-Methoxy-6-all-trans-polyprenyl-1,4-benzoquinol + H2O (R12658, EC 1.14.13.-). Catalysed by 2-octaprenyl-6-methoxyphenol hydroxylase: K9V56_020925.
Step 7: 2-Methoxy-6-all-trans-polyprenyl-1,4-benzoquinol <=> 5-Methoxy-2-methyl-3-(all-trans-polyprenyl)benzene-1,4-diol. S-Adenosyl-L-methionine + 2-Methoxy-6-all-trans-polyprenyl-1,4-benzoquinol <=> S-Adenosyl-L-homocysteine + 5-Methoxy-2-methyl-3-(all-trans-polyprenyl)benzene-1,4-diol (R09737, EC 2.1.1.201). Catalysed by demethylmenaquinone methyltransferase / 2-methoxy-6-polyprenyl-1,4-benzoquinol methylase: K9V56_000365, ubiE (K9V56_016175).
Step 8: 5-Methoxy-2-methyl-3-(all-trans-polyprenyl)benzene-1,4-diol <=> 3-Demethylubiquinol. 5-Methoxy-2-methyl-3-(all-trans-polyprenyl)benzene-1,4-diol + Reduced acceptor + Oxygen <=> 3-Demethylubiquinol + Acceptor + H2O (R12067, EC 1.14.99.60). Catalysed by 3-demethoxyubiquinol 3-hydroxylase: coq7 (K9V56_004980).
Step 9: 3-Demethylubiquinol <=> Ubiquinol. S-Adenosyl-L-methionine + 3-Demethylubiquinol <=> S-Adenosyl-L-homocysteine + Ubiquinol (R12657, EC 2.1.1.64). Catalysed by 2-polyprenyl-6-hydroxyphenyl methylase / 3-demethylubiquinone-9 3-methyltransferase: ubiG.

## Methionine biosynthesis, aspartate => homoserine => methionine (module M00017, partly present)
Step 1: L-Aspartate <=> 4-Phospho-L-aspartate. Reaction R00480 (K9V56_014280), as in step 1 of module M00016.
Step 2: 4-Phospho-L-aspartate <=> L-Aspartate 4-semialdehyde. Reaction R02291 (asd), as in step 2 of module M00016.
Step 3: L-Aspartate 4-semialdehyde <=> L-Homoserine. Reaction R01773 (K9V56_014880), as in step 3 of module M00018. Alternatively: Reaction R01775 (K9V56_014880), as in step 3 of module M00018.
Step 4: L-Homoserine <=> O-Succinyl-L-homoserine. Succinyl-CoA + L-Homoserine <=> CoA + O-Succinyl-L-homoserine (R01777, EC 2.3.1.46). Catalysed by homoserine O-acetyltransferase/O-succinyltransferase: K9V56_019120.
Step 5: O-Succinyl-L-homoserine <=> L-Cystathionine. Reaction R03260. No gene is listed for this step.
Step 6: From the product of step 3: L-Homoserine <=> O-Phospho-L-homoserine. Reaction R01771 (K9V56_007160), as in step 4 of module M00018.
Step 7: O-Phospho-L-homoserine <=> L-Cystathionine. Reaction R13363. No gene is listed for this step.
Step 8: L-Cystathionine <=> L-Homocysteine. L-Cystathionine + H2O <=> L-Homocysteine + Ammonia + Pyruvate (R01286, EC 4.4.1.13). Catalysed by cysteine-S-conjugate beta-lyase: K9V56_014545.
Step 9: L-Homocysteine <=> L-Methionine. 5-Methyltetrahydrofolate + L-Homocysteine <=> Tetrahydrofolate + L-Methionine (R00946, EC 2.1.1.13). Catalysed by 5-methyltetrahydrofolate--homocysteine methyltransferase: K9V56_002695, metH (K9V56_002705).

## C5 isoprenoid biosynthesis, non-mevalonate pathway (module M00096, partly present)
Step 1: D-Glyceraldehyde 3-phosphate + Pyruvate <=> 1-Deoxy-D-xylulose 5-phosphate. Pyruvate + D-Glyceraldehyde 3-phosphate <=> 1-Deoxy-D-xylulose 5-phosphate + CO2 (R05636, EC 2.2.1.7). Catalysed by 1-deoxy-D-xylulose-5-phosphate synthase: dxs (K9V56_006965).
Step 2: 1-Deoxy-D-xylulose 5-phosphate <=> 2-C-Methyl-D-erythritol 4-phosphate. 2-C-Methyl-D-erythritol 4-phosphate + NADP+ <=> 1-Deoxy-D-xylulose 5-phosphate + NADPH + H+ (R05688, EC 1.1.1.267). Catalysed by 1-deoxy-D-xylulose-5-phosphate reductoisomerase: K9V56_015455.
Step 3: 2-C-Methyl-D-erythritol 4-phosphate <=> 4-(Cytidine 5'-diphospho)-2-C-methyl-D-erythritol. 2-C-Methyl-D-erythritol 4-phosphate + CTP <=> 4-(Cytidine 5'-diphospho)-2-C-methyl-D-erythritol + Diphosphate (R05633, EC 2.7.7.60). Catalysed by 2-C-methyl-D-erythritol 4-phosphate cytidylyltransferase: ispD (K9V56_014615).
Step 4: 4-(Cytidine 5'-diphospho)-2-C-methyl-D-erythritol <=> 2-Phospho-4-(cytidine 5'-diphospho)-2-C-methyl-D-erythritol. 4-(Cytidine 5'-diphospho)-2-C-methyl-D-erythritol + ATP <=> 2-Phospho-4-(cytidine 5'-diphospho)-2-C-methyl-D-erythritol + ADP (R05634, EC 2.7.1.148). Catalysed by 4-diphosphocytidyl-2-C-methyl-D-erythritol kinase: ispE (K9V56_018605).
Step 5: 2-Phospho-4-(cytidine 5'-diphospho)-2-C-methyl-D-erythritol <=> 2-C-Methyl-D-erythritol 2,4-cyclodiphosphate. 2-Phospho-4-(cytidine 5'-diphospho)-2-C-methyl-D-erythritol <=> 2-C-Methyl-D-erythritol 2,4-cyclodiphosphate + CMP (R05637, EC 4.6.1.12). Catalysed by 2-C-methyl-D-erythritol 2,4-cyclodiphosphate synthase: ispF (K9V56_014600).
Step 6: 2-C-Methyl-D-erythritol 2,4-cyclodiphosphate <=> 1-Hydroxy-2-methyl-2-butenyl 4-diphosphate. 2-C-Methyl-D-erythritol 2,4-cyclodiphosphate + 2 Reduced ferredoxin <=> 1-Hydroxy-2-methyl-2-butenyl 4-diphosphate + H2O + 2 Oxidized ferredoxin (R08689, EC 1.17.7.1). Catalysed by (E)-4-hydroxy-3-methylbut-2-enyl-diphosphate synthase: ispG (K9V56_015575). Alternatively: 1-Hydroxy-2-methyl-2-butenyl 4-diphosphate + H2O + Oxidized flavodoxin <=> 2-C-Methyl-D-erythritol 2,4-cyclodiphosphate + Reduced flavodoxin (R10859, EC 1.17.7.3). Catalysed by (E)-4-hydroxy-3-methylbut-2-enyl-diphosphate synthase: ispG.
Step 7: 1-Hydroxy-2-methyl-2-butenyl 4-diphosphate <=> Isopentenyl diphosphate. 1-Hydroxy-2-methyl-2-butenyl 4-diphosphate + 2 Reduced ferredoxin + 2 H+ <=> Isopentenyl diphosphate + 2 Oxidized ferredoxin + H2O (R05884, EC 1.17.7.4). Catalysed by 4-hydroxy-3-methylbut-2-en-1-yl diphosphate reductase: ispH (K9V56_009010).
Step 8: Isopentenyl diphosphate <=> Dimethylallyl diphosphate. Reaction R01123. No gene is listed for this step.

## Undecylprodigiosin biosynthesis, L-proline => undecylprodigiosin (module M00838, partly present)
Step 1: L-Proline <=> L-Prolyl-[pcp]. L-Proline + Peptidyl-carrier protein + ATP <=> L-Prolyl-[pcp] + AMP + Diphosphate (R06746, EC 6.2.1.53). Catalysed by L-proline---[L-prolyl-carrier protein] ligase: K9V56_011395; peptidyl carrier protein: K9V56_011410.
Step 2: L-Prolyl-[pcp] <=> Pyrrole-2-carbonyl-[pcp]. L-Prolyl-[pcp] + 2 Electron-transferring flavoprotein <=> Pyrrole-2-carbonyl-[pcp] + 2 Reduced electron-transferring flavoprotein (R06747, EC 1.3.8.14). Catalysed by L-prolyl-PCP dehydrogenase: K9V56_011385.
Step 3: Pyrrole-2-carbonyl-[pcp] <=> Pyrrolyl-2-carboxyl-S-[acyl-carrier protein]. Pyrrole-2-carbonyl-[pcp] + Acyl-carrier protein <=> Pyrrolyl-2-carboxyl-S-[acyl-carrier protein] + Peptidyl-carrier protein (R11665, EC 2.3.1.-). Catalysed by beta-ketoacyl ACP synthase: K9V56_011390.
Step 4: Pyrrolyl-2-carboxyl-S-[acyl-carrier protein] <=> 4-Hydroxy-2,2'-bipyrrole-5-methanol. Pyrrolyl-2-carboxyl-S-[acyl-carrier protein] + Malonyl-CoA + L-Serine <=> 4-Hydroxy-2,2'-bipyrrole-5-methanol + CoA + Acyl-carrier protein + 2 CO2 + H2O (R11667). Catalysed by 4-hydroxy-2,2'-bipyrrole-5-methanol synthase: K9V56_011400.
Step 5: 4-Hydroxy-2,2'-bipyrrole-5-methanol <=> 4-Hydroxy-2,2'-bipyrrole-5-carbaldehyde. 4-Hydroxy-2,2'-bipyrrole-5-methanol + NADP+ <=> 4-Hydroxy-2,2'-bipyrrole-5-carbaldehyde + NADPH + H+ (R11668). Catalysed by 4-hydroxy-2,2'-bipyrrole-5-methanol dehydrogenase: K9V56_011375. Alternatively: 4-Hydroxy-2,2'-bipyrrole-5-methanol + NAD+ <=> 4-Hydroxy-2,2'-bipyrrole-5-carbaldehyde + NADH + H+ (R11669). Catalysed by 4-hydroxy-2,2'-bipyrrole-5-methanol dehydrogenase: K9V56_011375.
Step 6: 4-Hydroxy-2,2'-bipyrrole-5-carbaldehyde <=> 4-Methoxy-2,2'-bipyrrole-5-carbaldehyde. 4-Hydroxy-2,2'-bipyrrole-5-carbaldehyde + S-Adenosyl-L-methionine <=> 4-Methoxy-2,2'-bipyrrole-5-carbaldehyde + S-Adenosyl-L-homocysteine (R11670, EC 2.1.1.-). Catalysed by 4-hydroxy-2,2'-bipyrrole-5-carbaldehyde O-methyltransferase: K9V56_011345.
Step 7: New starting compound: Dodecanoyl-[acyl-carrier protein] <=> Dodecanoic acid. Reaction R04014. No gene is listed for this step.
Step 8: Dodecanoic acid <=> 4-Keto-2-undecylpyrroline. Reaction R11664. No gene is listed for this step.
Step 9: 4-Keto-2-undecylpyrroline <=> 2-Undecylpyrrole. Reaction R11663 or R11666. No gene is listed for this step.
Step 10: 4-Methoxy-2,2'-bipyrrole-5-carbaldehyde + 2-Undecylpyrrole <=> Undecylprodigiosin. 4-Methoxy-2,2'-bipyrrole-5-carbaldehyde + 2-Undecylpyrrole + ATP <=> Undecylprodigiosin + ADP + Orthophosphate (R11673). Catalysed by prodigiosin/undecylprodigiosin synthetase: K9V56_011340.

## Cobalamin biosynthesis, aerobic, uroporphyrinogen III => precorrin 2 => cobyrinate a,c-diamide (module M00925, partly present)
Step 1: Uroporphyrinogen III <=> Precorrin 2. Reaction R03194 (cobA, K9V56_008885), as in step 1 of module M00924.
Step 2: Precorrin 2 <=> Precorrin 3A. S-Adenosyl-L-methionine + Precorrin 2 <=> S-Adenosyl-L-homocysteine + Precorrin 3A + H+ (R03948, EC 2.1.1.130). Catalysed by precorrin-2/cobalt-factor-2 C20-methyltransferase: cobI.
Step 3: Precorrin 3A <=> Precorrin 3B. Reaction R05217. No gene is listed for this step.
Step 4: Precorrin 3B <=> Precorrin 4. S-Adenosyl-L-methionine + Precorrin 3B <=> S-Adenosyl-L-homocysteine + Precorrin 4 (R05180, EC 2.1.1.131). Catalysed by precorrin-3B C17-methyltransferase / cobalt-factor III methyltransferase: cobJ.
Step 5: Precorrin 4 <=> Precorrin 5. S-Adenosyl-L-methionine + Precorrin 4 <=> S-Adenosyl-L-homocysteine + Precorrin 5 (R05181, EC 2.1.1.133). Catalysed by precorrin-4/cobalt-precorrin-4 C11-methyltransferase: cobM.
Step 6: Precorrin 5 <=> Precorrin 6X. Reaction R05219. No gene is listed for this step.
Step 7: Precorrin 6X <=> Precorrin 6Y. Reaction R05150. No gene is listed for this step.
Step 8: Precorrin 6Y <=> Precorrin 8X. 2 S-Adenosyl-L-methionine + Precorrin 6Y <=> 2 S-Adenosyl-L-homocysteine + Precorrin 8X + CO2 (R05149, EC 2.1.1.132). Catalysed by precorrin-6B C5,15-methyltransferase / cobalt-precorrin-6B C5,C15-methyltransferase: cbiE.
Step 9: Precorrin 8X <=> Hydrogenobyrinate (R05177, EC 5.4.99.61). Catalysed by precorrin-8X/cobalt-precorrin-8 methylmutase: K9V56_007185.
Step 10: Hydrogenobyrinate <=> Hydrogenobyrinate a,c diamide. Hydrogenobyrinate + 2 L-Glutamine + 2 ATP + 2 H2O <=> Hydrogenobyrinate a,c diamide + 2 Orthophosphate + 2 L-Glutamate + 2 ADP (R05224, EC 6.3.5.9). Catalysed by cobyrinic acid a,c-diamide synthase: K9V56_018660.
Step 11: Hydrogenobyrinate a,c diamide <=> Cob(II)yrinate a,c diamide. Reaction R05227. No gene is listed for this step.

## Formaldehyde assimilation, serine pathway (module M00346, partly present)
Step 1: Glycine <=> L-Serine. Reaction R00945 (glyA), as in step 1 of module M00140.
Step 2: L-Serine <=> Hydroxypyruvate. Reaction R00588. No gene is listed for this step.
Step 3: Hydroxypyruvate <=> D-Glycerate. D-Glycerate + NAD+ <=> Hydroxypyruvate + NADH + H+ (R01388, EC 1.1.1.81). Catalysed by glyoxylate/hydroxypyruvate/2-ketogluconate reductase: K9V56_006115; glyoxylate/hydroxypyruvate reductase: K9V56_021385.
Step 4: D-Glycerate <=> 2-Phospho-D-glycerate. D-Glycerate + ATP <=> 2-Phospho-D-glycerate + ADP (R08572, EC 2.7.1.165). Catalysed by glycerate 2-kinase: K9V56_016435.
Step 5: 2-Phospho-D-glycerate <=> Phosphoenolpyruvate. Reaction R00658 (eno), as in step 9 of module M00001.
Step 6: Phosphoenolpyruvate <=> Oxaloacetate. Reaction R00345 (ppc), as in step 3 of module M00173.
Step 7: Oxaloacetate <=> (S)-Malate. Reaction R00342 (K9V56_010365), as in step 10 of module M00009.
Step 8: (S)-Malate <=> L-Malyl-CoA. Reaction R01256. No gene is listed for this step.
Step 9: L-Malyl-CoA <=> Glyoxylate. Reaction R00473. No gene is listed for this step.
Step 10: Glyoxylate <=> Glycine. Reaction R00588. No gene is listed for this step.
